One subsystem of Hyphomicrobium-nitrativorans (paromita98/RECONSTRUCTION-OF-GENOME-SCALE-METABOLIC-MODEL), a genome-scale metabolic model of Hyphomicrobium nitrativorans: 13 reactions and 5 genes.

reaction | equation | compartment | EC | gene rule | PMID
CTP: 2-C-Methyl-D-erythritol 4-phosphate cytidylyltransferase | CTP + 2-C-methyl-D-erythritol4-phosphate ⇌ PPi + 4--cytidine5-diphospho-2-C-methyl-D-erythritol | cytosol | 2.7.7.60 | NC_022997_1_2283230_2282121 | -
ATP:4-(Cytidine 5'-diphospho)-2-C-methyl-D-erythritol 2-phosphotransferase | ATP + 4--cytidine5-diphospho-2-C-methyl-D-erythritol → H+ + ADP + 2-phospho-4--cytidine5-diphospho-2-C-methyl-D-erythritol | cytosol | 2.7.1.148 | - | -
2-Phospho-4-(cytidine 5'-diphospho)-2-C-methyl-D-erythritol CMP-lyase (cyclizing) | 2-phospho-4--cytidine5-diphospho-2-C-methyl-D-erythritol → CMP + 2-C-methyl-D-erythritol2-4-cyclodiphosphate | cytosol | 4.6.1.12 | NC_022997_1_2283230_2282121 | -
2C-methyl-D-erythritol 2,4 cyclodiphosphate dehydratase | H+ + NADH + 2-C-methyl-D-erythritol2-4-cyclodiphosphate → H2O + NAD + 1-Hydroxy-2-methyl-2-butenyl 4-diphosphate | cytosol | 1.17.7.3 | NC_022997_1_635215_634052 | -
isopentenyl-diphosphate:NAD(P)+ oxidoreductase | H+ + NADPH + 1-Hydroxy-2-methyl-2-butenyl 4-diphosphate → H2O + NADP + Isopentenyldiphosphate | cytosol | 1.17.7.4, 1.17.1.2 | NC_022997_1_1170795_1169848 | -
Isopentenyl-diphosphate delta3-delta2-isomerase | Isopentenyldiphosphate ⇌ DMAPP | cytosol | 5.3.3.2 | - | -
1-hydroxy-2-methyl-2-(E)-butenyl 4-diphosphate reductase (dmpp) | H2O + NAD + DMAPP → H+ + NADH + 1-Hydroxy-2-methyl-2-butenyl 4-diphosphate | cytosol | 1.17.7.4, 1.17.1.2 | NC_022997_1_1170795_1169848 | -
dimethyallyl diphosphate:NADP+ oxidoreductase | H+ + NADPH + 1-Hydroxy-2-methyl-2-butenyl 4-diphosphate → H2O + NADP + DMAPP | cytosol | 1.17.7.4, 1.17.1.2 | NC_022997_1_1170795_1169848 | -
isopentenyl-diphosphate:NAD+ oxidoreductase | H+ + NADH + 1-Hydroxy-2-methyl-2-butenyl 4-diphosphate → H2O + NAD + Isopentenyldiphosphate | cytosol | 1.17.7.4, 1.17.1.2 | NC_022997_1_1170795_1169848 | -
(E)-4-hydroxy-3-methylbut-2-enyl-diphosphate synthase | 2 H+ + 2-C-methyl-D-erythritol2-4-cyclodiphosphate + 2 Reducedferredoxin → H2O + 1-Hydroxy-2-methyl-2-butenyl 4-diphosphate + 2 Oxidizedferredoxin | cytosol | 1.17.7.3 | NC_022997_1_635215_634052 | -
1-Deoxy-D-xylulose-5-phosphate pyruvate-lyase (carboxylating) | Pyruvate + H+ + Glyceraldehyde3-phosphate → CO2 + 1-deoxy-D-xylulose5-phosphate | cytosol | 2.2.1.7, 4.1.3.37 | NC_022997_1_3469897_3468014 | -
1-Deoxy-D-xylulose-5-phosphate isomeroreductase | NADP + 2-C-methyl-D-erythritol4-phosphate ⇌ H+ + NADPH + 1-deoxy-D-xylulose5-phosphate | cytosol | 1.1.1.267 | NC_022997_1_2849674_2850834 | -
Isopentenyl phosphate isomerase | Isopentenyl phosphate ⇌ DMAP | cytosol | 5.3.3.2 | - | -

Subsystem: methylerythritol phosphate pathway I